Reactions with no subsystem in an organism or community that the file does not name (part 48 of 107)
Subsystem of modelKMX_EST (edkerk/pcSecYeastSpecies), a genome-scale metabolic model of an organism or community that the file does not name. It holds 17129 reactions and 738 genes.

reaction | equation | compartment | EC | gene rule | PMID
r_KLMA_70417_subunit_degradation | 878 ATP + 878 H2O + KLMA 70417 subunit -> 878 H+ + 878 ADP + 878 phosphate + 25 L-glycine + 53 L-serine + 55 L-glutamate + 28 L-glutamine + 42 L-aspartate + 34 L-alanine + 33 L-asparagine + 38 L-arginine + 27 L-threonine + 9 L-cysteine + 7 L-tryptophan + 17 L-methionine + 72 L-leucine + 47 L-valine + 38 L-isoleucine + 58 L-lysine + 23 L-proline + 15 L-histidine + 34 L-phenylalanine + 22 L-tyrosine | cytoplasm | - | - | -
r_KLMA_70445_subunit_degradation | 269 ATP + 269 H2O + KLMA 70445 subunit -> 269 H+ + 269 ADP + 269 phosphate + 9 L-glycine + 15 L-serine + 21 L-glutamate + 10 L-glutamine + 9 L-aspartate + 13 L-alanine + 9 L-asparagine + 20 L-arginine + 12 L-threonine + 2 L-methionine + 16 L-leucine + 10 L-valine + 11 L-isoleucine + 39 L-lysine + 4 L-proline + 2 L-histidine + 4 L-phenylalanine + 2 L-tyrosine | cytoplasm | - | - | -
r_KLMA_70449_subunit_degradation | 776 ATP + 776 H2O + KLMA 70449 subunit -> 776 H+ + 776 ADP + 776 phosphate + 27 L-glycine + 49 L-serine + 36 L-glutamate + 24 L-glutamine + 39 L-aspartate + 32 L-alanine + 23 L-asparagine + 31 L-arginine + 35 L-threonine + 5 L-cysteine + 6 L-tryptophan + 13 L-methionine + 56 L-leucine + 35 L-valine + 53 L-isoleucine + 55 L-lysine + 26 L-proline + 9 L-histidine + 28 L-phenylalanine + 16 L-tyrosine | cytoplasm | - | - | -
r_KLMA_80023_subunit_degradation | 721 ATP + 721 H2O + KLMA 80023 subunit -> 721 H+ + 721 ADP + 721 phosphate + 48 L-glycine + 25 L-serine + 42 L-glutamate + 15 L-glutamine + 39 L-aspartate + 32 L-alanine + 22 L-asparagine + 19 L-arginine + 36 L-threonine + 3 L-cysteine + 12 L-tryptophan + 15 L-methionine + 49 L-leucine + 19 L-valine + 34 L-isoleucine + 41 L-lysine + 35 L-proline + 13 L-histidine + 29 L-phenylalanine + 28 L-tyrosine | cytoplasm | - | - | -
r_KLMA_80030_subunit_degradation | 366 ATP + 366 H2O + KLMA 80030 subunit -> 366 H+ + 366 ADP + 366 phosphate + 14 L-glycine + 22 L-serine + 25 L-glutamate + 16 L-glutamine + 11 L-aspartate + 32 L-alanine + 17 L-asparagine + 21 L-arginine + 11 L-threonine + 4 L-cysteine + 9 L-methionine + 16 L-leucine + 20 L-valine + 4 L-isoleucine + 31 L-lysine + 11 L-proline + 6 L-histidine + 5 L-phenylalanine + 8 L-tyrosine | cytoplasm | - | - | -
r_KLMA_80126_subunit_degradation | 915 ATP + 915 H2O + KLMA 80126 subunit -> 915 H+ + 915 ADP + 915 phosphate + 36 L-glycine + 51 L-serine + 71 L-glutamate + 34 L-glutamine + 50 L-aspartate + 23 L-alanine + 33 L-asparagine + 39 L-arginine + 32 L-threonine + 5 L-cysteine + 2 L-tryptophan + 12 L-methionine + 56 L-leucine + 40 L-valine + 44 L-isoleucine + 69 L-lysine + 27 L-proline + 14 L-histidine + 36 L-phenylalanine + 31 L-tyrosine | cytoplasm | - | - | -
r_KLMA_80170_subunit_degradation | 815 ATP + 815 H2O + KLMA 80170 subunit -> 815 H+ + 815 ADP + 815 phosphate + 31 L-glycine + 34 L-serine + 70 L-glutamate + 28 L-glutamine + 51 L-aspartate + 57 L-alanine + 23 L-asparagine + 31 L-arginine + 29 L-threonine + 7 L-cysteine + L-tryptophan + 11 L-methionine + 51 L-leucine + 35 L-valine + 29 L-isoleucine + 64 L-lysine + 28 L-proline + 8 L-histidine + 26 L-phenylalanine + 14 L-tyrosine | cytoplasm | - | - | -
r_KLMA_80194_subunit_degradation | 375 ATP + 375 H2O + KLMA 80194 subunit -> 375 H+ + 375 ADP + 375 phosphate + 18 L-glycine + 23 L-serine + 21 L-glutamate + 7 L-glutamine + 28 L-aspartate + 17 L-alanine + 11 L-asparagine + 13 L-arginine + 15 L-threonine + L-cysteine + 5 L-tryptophan + 8 L-methionine + 18 L-leucine + 11 L-valine + 10 L-isoleucine + 68 L-lysine + 4 L-proline + 4 L-histidine + 6 L-phenylalanine + 2 L-tyrosine | cytoplasm | - | - | -
r_KLMA_80272_subunit_degradation | 854 ATP + 854 H2O + KLMA 80272 subunit -> 854 H+ + 854 ADP + 854 phosphate + 29 L-glycine + 54 L-serine + 70 L-glutamate + 26 L-glutamine + 40 L-aspartate + 48 L-alanine + 26 L-asparagine + 31 L-arginine + 25 L-threonine + 3 L-cysteine + 4 L-tryptophan + 8 L-methionine + 74 L-leucine + 37 L-valine + 43 L-isoleucine + 67 L-lysine + 16 L-proline + 16 L-histidine + 22 L-phenylalanine + 19 L-tyrosine | cytoplasm | - | - | -
r_KLMA_80399_subunit_degradation | 829 ATP + 829 H2O + KLMA 80399 subunit -> 829 H+ + 829 ADP + 829 phosphate + 17 L-glycine + 61 L-serine + 81 L-glutamate + 17 L-glutamine + 74 L-aspartate + 30 L-alanine + 23 L-asparagine + 29 L-arginine + 30 L-threonine + 3 L-cysteine + 2 L-tryptophan + 11 L-methionine + 33 L-leucine + 27 L-valine + 29 L-isoleucine + 99 L-lysine + 23 L-proline + 8 L-histidine + 25 L-phenylalanine + 17 L-tyrosine | cytoplasm | - | - | -
r_KLMA_80402_subunit_degradation | 109 ATP + 109 H2O + KLMA 80402 subunit -> 109 H+ + 109 ADP + 109 phosphate + L-glycine + 9 L-serine + 12 L-glutamate + 3 L-glutamine + 12 L-aspartate + 3 L-alanine + 4 L-asparagine + 2 L-arginine + 5 L-threonine + 3 L-tryptophan + 3 L-methionine + 6 L-leucine + 3 L-valine + 2 L-isoleucine + 7 L-lysine + 4 L-proline + L-histidine + 3 L-phenylalanine + 2 L-tyrosine | cytoplasm | - | - | -
dummyER_DSB_PDI_BIP_NEFS_complex Formation of folding complex with Kar2ATP and disulfide bond formation | dummyER -> dummyER_Kar2ATPcplx | endoplasmic reticulum | - | - | -
dummyER_DSB_PDI_II_PDI1_ERV2_Ero1p_complex Formation of folding complex with Kar2ATP and disulfide bond formation | 0.0210287 PDI-ox + dummyER_Kar2ATPcplx -> 0.0210287 PDI + dummyER_DSB | endoplasmic reticulum | - | - | -
dummyER DSB GPI G6 OG M1 M9 ERAD misfold sec Kar2p complex | dummyER_DSB_GPI_G6_OG_M1_M9 -> dummyER_DSB_GPI_G6_OG_M1_M9_misf | endoplasmic reticulum | - | - | -
dummyER_DSB_GPI_G6_OG_M1_M9_Survaliancecplx formation of misfoled protein_Yos9p_Hrd3p_Hrd1p_Usa1p_Der1p | dummyER_DSB_GPI_G6_OG_M1_M9_misf_G4 -> dummyER_DSB_GPI_G6_OG_M1_M9_misf_G5 | endoplasmic reticulum | - | - | -
dummyER_degradation_misfolding_c | dummyER_misfolding -> dummyER_subunit | cytoplasm | - | - | -
dummyER DSB GPI G6 OG M1 M9 cycle accumulation sec acc kar2p complex | dummyER_DSB_GPI_G6_OG_M1_M9_misf2 -> dummyER_DSB_GPI_G6_OG_M1_M9_misfolding_acc | endoplasmic reticulum | - | - | -
dummyER DSB GPI G6 OG M1 M8 GLNG Golgi N linked glycosylation I sec Och1p complex | 0.332226 GDP-alpha-D-mannose[Golgi] + dummyER DSB GPI G6 OG M1 M8[Golgi] -> 0.332226 GDP[Golgi] + dummyER DSB GPI G6 OG M1 M8 GNG G1[Golgi] | Golgi | - | - | -
dummyER DSB GPI G6 OG M1 M8 GLNG Golgi N linked glycosylation II sec MPOLI complex | 0.332226 GDP-alpha-D-mannose[Golgi] + dummyER DSB GPI G6 OG M1 M8 GNG G1[Golgi] -> 0.332226 GDP[Golgi] + dummyER DSB GPI G6 OG M1 M8 GNG G2[Golgi] | Golgi | - | - | -
dummyER DSB GPI G6 OG M1 M8 GLNG Golgi N linked glycosylation III sec MPoLII complex | 2.59137 GDP-alpha-D-mannose[Golgi] + dummyER DSB GPI G6 OG M1 M8 GNG G2[Golgi] -> 2.59137 GDP[Golgi] + dummyER DSB GPI G6 OG M1 M8 GNG G3[Golgi] | Golgi | - | - | -
dummyER DSB GPI G6 OG M1 M8 GLNG Golgi N linked glycosylation II sec Mnn1p Mnn2p Mnn5p complex | 0.332226 GDP-alpha-D-mannose[Golgi] + dummyER DSB GPI G6 OG M1 M8 GNG G3[Golgi] -> 0.332226 GDP[Golgi] + dummyER DSB GPI G6 OG M1 M8 GNG G4[Golgi] | Golgi | - | - | -
dummyER DSB GPI G6 OG M1 M8 GNG G4 GLOG Golgi O linked manosylation I sec Kre2p ktr1p ktr3p complex | 0.517834 GDP-alpha-D-mannose[Golgi] + dummyER DSB GPI G6 OG M1 M8 GNG G4[Golgi] -> 0.517834 GDP[Golgi] + dummyER DSB GPI G6 OG M1 M8 GNG G4 GOG G1[Golgi] | Golgi | - | - | -
dummyER DSB GPI G6 OG M1 M8 GNG G4 GLOG Golgi O linked manosylation II sec Mnn1p complex | 0.345223 GDP-alpha-D-mannose[Golgi] + dummyER DSB GPI G6 OG M1 M8 GNG G4 GOG G1[Golgi] -> 0.345223 GDP[Golgi] + dummyER DSB GPI G6 OG M1 M8 GNG G4 GOG G2[Golgi] | Golgi | - | - | -
dummyER_DSB_GPI_G6_OG_M1_M8_GNG_G4_GOG_G2 Mature | dummyER DSB GPI G6 OG M1 M8 GNG G4 GOG G2[Golgi] -> dummyER DSB GPI G6 OG M1 M8 GNG G4 GOG G2 mature[Golgi] | Golgi | - | - | -
EST M9 ERAD2B | EST_M9_misf -> EST_M9_misf_G1 | endoplasmic reticulum | - | - | -
EST M9 GPImisfoldII | EST_M9_misf_G3 -> EST_M9_misf_G4 | endoplasmic reticulum | - | - | -
EST_M9_Survaliancecplx formation of misfoled protein_Yos9p_Hrd3p_Hrd1p_Usa1p_Der1p | EST_M9_misf_G4 -> EST_M9_misf_G5 | endoplasmic reticulum | - | - | -
EST_degradation_misfolding_c | EST_misfolding -> EST_subunit | cytoplasm | - | - | -
r_EST_subunit_degradation | 276 ATP + 276 H2O + EST_subunit -> 276 H+ + 276 ADP + 276 phosphate + 13 L-glycine + 5 L-serine + 15 L-glutamate + 4 L-glutamine + 11 L-aspartate + 26 L-alanine + 4 L-asparagine + 19 L-arginine + 4 L-threonine + 4 L-tryptophan + 3 L-methionine + 36 L-leucine + 16 L-valine + 2 L-isoleucine + 10 L-lysine + 24 L-proline + 5 L-histidine + 6 L-phenylalanine + 7 L-tyrosine | cytoplasm | - | - | -
EST M9 cycle accumulation | EST_M9_misf -> EST_M9_misf2 | endoplasmic reticulum | - | - | -
EST M8 GLNG Golgi N linked glycosylation I sec Och1p complex | 2 GDP-alpha-D-mannose[Golgi] + EST_M8 -> 2 GDP[Golgi] + EST_M8_GNG_G1 | Golgi | - | - | -
EST M8 GLNG Golgi N linked glycosylation II sec MPOLI complex | 2 GDP-alpha-D-mannose[Golgi] + EST_M8_GNG_G1 -> 2 GDP[Golgi] + EST_M8_GNG_G2 | Golgi | - | - | -
EST M8 GLNG Golgi N linked glycosylation III sec MPoLII complex | 15.6 GDP-alpha-D-mannose[Golgi] + EST_M8_GNG_G2 -> 15.6 GDP[Golgi] + EST_M8_GNG_G3 | Golgi | - | - | -
EST M8 GLNG Golgi N linked glycosylation II sec Mnn1p Mnn2p Mnn5p complex | 2 GDP-alpha-D-mannose[Golgi] + EST_M8_GNG_G3 -> 2 GDP[Golgi] + EST_M8_GNG_G4 | Golgi | - | - | -
EST_M8_GNG_G4 Mature | EST_M8_GNG_G4 -> EST_M8_GNG_G4_mature | Golgi | - | - | -
r_EST_SP_degradation | 22 ATP + 22 H2O + EST_sp -> 22 H+ + 22 ADP + 22 phosphate + L-glycine + L-serine + 2 L-threonine + L-methionine + 6 L-leucine + L-valine + L-proline + 3 L-histidine + L-phenylalanine | cytoplasm | - | - | -
Ribitol:NAD+ 2-oxidoreductase | NAD + ribitol -> H+ + NADH + D-ribulose | cytoplasm | - | KLMA_50296 | -
Ribitol:NAD+ 2-oxidoreductase | H+ + NADH + D-ribulose -> NAD + ribitol | cytoplasm | - | KLMA_50296 | -
ATP:D-xylulose 5-phosphotransferase | ATP + D-ribulose -> H+ + ADP + D-ribulose 5-phosphate | cytoplasm | - | KLMA_40133 | -
ascorbate[c]<=>L-xylo-hexulonolactone[c] | ascorbate -> L-xylo-hexulonolactone | cytoplasm | - | KLMA_70261 | -
ascorbate[c]<=>L-xylo-hexulonolactone[c] | L-xylo-hexulonolactone -> ascorbate | cytoplasm | - | KLMA_70261 | -
L-gulono-1,4-lactone:oxygen 2-oxidoreductase | L-xylo-hexulonolactone + hydrogen peroxide -> L-gulono-1,4-lactone + oxygen | cytoplasm | - | KLMA_70261 | -
L-gulono-1,4-lactone:oxygen 2-oxidoreductase | L-gulono-1,4-lactone + oxygen -> L-xylo-hexulonolactone + hydrogen peroxide | cytoplasm | - | KLMA_70261 | -
(R,R)-Butane-2,3-diol:NAD+ oxidoreductase | NAD + (R,R)-2,3-butanediol -> H+ + NADH + (R)-acetoin | cytoplasm | - | KLMA_50016 | -
(R,R)-Butane-2,3-diol:NAD+ oxidoreductase | H+ + NADH + (R)-acetoin -> NAD + (R,R)-2,3-butanediol | cytoplasm | - | KLMA_50016 | -
(R,R)-Butane-2,3-diol:NAD+ oxidoreductase | NAD + (R,R)-2,3-butanediol -> H+ + NADH + (R)-acetoin | cytoplasm | - | KLMA_50017 | -
(R,R)-Butane-2,3-diol:NAD+ oxidoreductase | H+ + NADH + (R)-acetoin -> NAD + (R,R)-2,3-butanediol | cytoplasm | - | KLMA_50017 | -
(R)-Acetoin:NAD+ oxidoreductase | NAD + (R)-acetoin -> H+ + NADH + diacetyl | cytoplasm | - | KLMA_50016 | -
(R)-Acetoin:NAD+ oxidoreductase | H+ + NADH + diacetyl -> NAD + (R)-acetoin | cytoplasm | - | KLMA_50016 | -
(R)-Acetoin:NAD+ oxidoreductase | NAD + (R)-acetoin -> H+ + NADH + diacetyl | cytoplasm | - | KLMA_50017 | -
(R)-Acetoin:NAD+ oxidoreductase | H+ + NADH + diacetyl -> NAD + (R)-acetoin | cytoplasm | - | KLMA_50017 | -
Octanoyl-CoA:oxygen 2-oxidoreductase | H+ + FAD + octanoyl-CoA -> FADH2 + trans-oct-2-enoyl-CoA | cytoplasm | - | KLMA_60029 | -
Octanoyl-CoA:oxygen 2-oxidoreductase | H+ + FAD + octanoyl-CoA -> FADH2 + trans-oct-2-enoyl-CoA | cytoplasm | - | KLMA_20263 | -
Hexanoyl-CoA:(acceptor) 2,3-oxidoreductase | H+ + FAD + hexanoyl-CoA -> FADH2 + trans-hex-2-enoyl-CoA | cytoplasm | - | KLMA_60029 | -
Hexanoyl-CoA:(acceptor) 2,3-oxidoreductase | H+ + FAD + hexanoyl-CoA -> FADH2 + trans-hex-2-enoyl-CoA | cytoplasm | - | KLMA_20263 | -
Decanoyl-CoA:(acceptor) 2,3-oxidoreductase | H+ + FAD + decanoyl-CoA -> FADH2 + trans-dec-2-enoyl-CoA | cytoplasm | - | KLMA_60029 | -
Decanoyl-CoA:(acceptor) 2,3-oxidoreductase | H+ + FAD + decanoyl-CoA -> FADH2 + trans-dec-2-enoyl-CoA | cytoplasm | - | KLMA_20263 | -
biotin-carboxyl-carrier-protein:carbon-dioxide ligase (ADP-forming) | ATP + bicarbonate + holo-[carboxylase] -> H+ + ADP + phosphate + carboxybiotin-carboxyl-carrier protein | mitochondrion | - | KLMA_60469 | -
biotin-carboxyl-carrier-protein:carbon-dioxide ligase (ADP-forming) | H+ + ADP + phosphate + carboxybiotin-carboxyl-carrier protein -> ATP + bicarbonate + holo-[carboxylase] | mitochondrion | - | KLMA_60469 | -
hydrogen-carbonate:L-glutamine amido-ligase (ADP-forming, carbamate-phosphorylating) | H2O + 2 ATP + bicarbonate + L-glutamine -> 2 H+ + 2 ADP + phosphate + carbamoyl phosphate + L-glutamate | mitochondrion | - | KLMA_60286 and KLMA_80178 | -
2 ATP[m]+bicarbonate[m]+ammonium[m]<=>2 ADP[m]+carbamoyl phosphate[m]+phosphate[m] | 2 H+ + 2 ADP + phosphate + carbamoyl phosphate -> 2 ATP + ammonium + bicarbonate | mitochondrion | - | KLMA_60286 | -
hydrogen-carbonate:L-glutamine amido-ligase (ADP-forming, carbamate-phosphorylating) | H2O + 2 ATP + bicarbonate + L-glutamine -> 2 H+ + 2 ADP + phosphate + carbamoyl phosphate + L-glutamate | mitochondrion | - | KLMA_60037 | -
2 ATP[m]+bicarbonate[m]+ammonium[m]<=>2 ADP[m]+carbamoyl phosphate[m]+phosphate[m] | 2 H+ + 2 ADP + phosphate + carbamoyl phosphate -> 2 ATP + ammonium + bicarbonate | mitochondrion | - | KLMA_80178 | -
2 ATP[m]+bicarbonate[m]+ammonium[m]<=>2 ADP[m]+carbamoyl phosphate[m]+phosphate[m] | 2 ATP + ammonium + bicarbonate -> 2 H+ + 2 ADP + phosphate + carbamoyl phosphate | mitochondrion | - | KLMA_60286 | -
2 ATP[m]+bicarbonate[m]+ammonium[m]<=>2 ADP[m]+carbamoyl phosphate[m]+phosphate[m] | 2 H+ + 2 ADP + phosphate + carbamoyl phosphate -> 2 ATP + ammonium + bicarbonate | mitochondrion | - | KLMA_60037 | -
2 ATP[m]+bicarbonate[m]+ammonium[m]<=>2 ADP[m]+carbamoyl phosphate[m]+phosphate[m] | 2 ATP + ammonium + bicarbonate -> 2 H+ + 2 ADP + phosphate + carbamoyl phosphate | mitochondrion | - | KLMA_80178 | -
2 ATP[m]+bicarbonate[m]+ammonium[m]<=>2 ADP[m]+carbamoyl phosphate[m]+phosphate[m] | 2 ATP + ammonium + bicarbonate -> 2 H+ + 2 ADP + phosphate + carbamoyl phosphate | mitochondrion | - | KLMA_60037 | -
threonylcarbamoyladenylate synthase in mitochondrion | ATP + bicarbonate + L-threonine -> H2O + diphosphate + TC-AMP | mitochondrion | - | - | -
Palmitoyl-CoA hydrolase | H2O + palmitoyl-CoA -> H+ + CoA + palmitate | mitochondrion | - | KLMA_60086 | -
3alpha,7alpha,24-trihydroxy-5beta-cholestanoyl-CoA:NAD+ oxidoreductase | NAD + 3alpha,7alpha,24-trihydroxy-5beta-cholestanoyl-CoA -> H+ + NADH + 3alpha,7alpha-dihydroxy-5beta-24-oxocholestanoyl-CoA | cytoplasm | - | KLMA_70426 | -
3alpha,7alpha,24-trihydroxy-5beta-cholestanoyl-CoA:NAD+ oxidoreductase | H+ + NADH + 3alpha,7alpha-dihydroxy-5beta-24-oxocholestanoyl-CoA -> NAD + 3alpha,7alpha,24-trihydroxy-5beta-cholestanoyl-CoA | cytoplasm | - | KLMA_70426 | -
3alpha,7alpha,24-trihydroxy-5beta-cholestanoyl-CoA:NAD+ oxidoreductase | NAD + 3alpha,7alpha,24-trihydroxy-5beta-cholestanoyl-CoA -> H+ + NADH + 3alpha,7alpha-dihydroxy-5beta-24-oxocholestanoyl-CoA | cytoplasm | - | KLMA_30357 | -
3alpha,7alpha,24-trihydroxy-5beta-cholestanoyl-CoA:NAD+ oxidoreductase | H+ + NADH + 3alpha,7alpha-dihydroxy-5beta-24-oxocholestanoyl-CoA -> NAD + 3alpha,7alpha,24-trihydroxy-5beta-cholestanoyl-CoA | cytoplasm | - | KLMA_30357 | -
3alpha,7alpha,12alpha,24-tetrahydroxy-5beta-cholestanoyl-CoA:NAD+ oxidoreductase | NAD + 3alpha,7alpha,12alpha,24-tetrahydroxy-5beta-cholestanoyl-CoA -> H+ + NADH + 3alpha,7alpha,12alpha-trihydroxy-5beta-24-oxocholestanoyl-CoA | cytoplasm | - | KLMA_70426 | -
3alpha,7alpha,12alpha,24-tetrahydroxy-5beta-cholestanoyl-CoA:NAD+ oxidoreductase | H+ + NADH + 3alpha,7alpha,12alpha-trihydroxy-5beta-24-oxocholestanoyl-CoA -> NAD + 3alpha,7alpha,12alpha,24-tetrahydroxy-5beta-cholestanoyl-CoA | cytoplasm | - | KLMA_70426 | -
Phosphatidylcholine 2-acylhydrolase | 1-acylglycerophosphocholine[endoplasmic reticulum] + fatty acid[endoplasmic reticulum] -> H2O[endoplasmic reticulum] + phosphatidylcholine[endoplasmic reticulum] | several | - | KLMA_10402 | -
Phosphatidylcholine 2-acylhydrolase | H2O[endoplasmic reticulum] + phosphatidylcholine[endoplasmic reticulum] -> 1-acylglycerophosphocholine[endoplasmic reticulum] + fatty acid[endoplasmic reticulum] | several | - | KLMA_10402 | -
G00171[r]+H2O[r]<=>D-glucose[r]+G00010[r] | H2O[endoplasmic reticulum] + G00171[endoplasmic reticulum] -> D-glucose[endoplasmic reticulum] + G00010[endoplasmic reticulum] | several | - | KLMA_20272 | -
G00171[r]+H2O[r]<=>D-glucose[r]+G00010[r] | D-glucose[endoplasmic reticulum] + G00010[endoplasmic reticulum] -> H2O[endoplasmic reticulum] + G00171[endoplasmic reticulum] | several | - | KLMA_20272 | -
Parathion,reduced-flavoprotein:oxygen oxidoreductase | H2O[endoplasmic reticulum] + oxidized flavoprotein[endoplasmic reticulum] + paraoxon[endoplasmic reticulum] + polysulphur[endoplasmic reticulum] -> oxygen[endoplasmic reticulum] + reduced flavoprotein[endoplasmic reticulum] + parathion[endoplasmic reticulum] | several | - | KLMA_10298 | -
substrate,reduced-flaboprotein:oxygen oxidoreductase (RH-hydroxylating or -epoxidizing) | melatonin[endoplasmic reticulum] + oxygen[endoplasmic reticulum] + reduced flavoprotein[endoplasmic reticulum] -> H2O[endoplasmic reticulum] + 6-hydroxymelatonin[endoplasmic reticulum] + oxidized flavoprotein[endoplasmic reticulum] | several | - | KLMA_10298 | -
1,2-Diacyl-sn-glycerol acylhydrolase | 1,2-diacyl-sn-glycerol[endoplasmic reticulum] + H2O[endoplasmic reticulum] -> fatty acid[endoplasmic reticulum] + 2-acylglycerol[endoplasmic reticulum] | several | - | KLMA_30505 | -
2-acylglycerol[r]+acyl-CoA[r] => coenzyme A[r]+diglyceride[r] | 2-acylglycerol[endoplasmic reticulum] + acyl-CoA[endoplasmic reticulum] -> diglyceride[endoplasmic reticulum] + coenzyme A[endoplasmic reticulum] | several | - | KLMA_20208 | -
1,2-Diacyl-sn-glycerol acylhydrolase | 1,2-diacyl-sn-glycerol[endoplasmic reticulum] + H2O[endoplasmic reticulum] -> fatty acid[endoplasmic reticulum] + 2-acylglycerol[endoplasmic reticulum] | several | - | KLMA_60413 | -
1,2-Diacyl-sn-glycerol acylhydrolase | 1,2-diacyl-sn-glycerol[endoplasmic reticulum] + H2O[endoplasmic reticulum] -> fatty acid[endoplasmic reticulum] + 2-acylglycerol[endoplasmic reticulum] | several | - | KLMA_60415 | -
1,2-Diacyl-sn-glycerol acylhydrolase | 1,2-diacyl-sn-glycerol[endoplasmic reticulum] + H2O[endoplasmic reticulum] -> fatty acid[endoplasmic reticulum] + 2-acylglycerol[endoplasmic reticulum] | several | - | KLMA_60426 | -
1,2-Diacyl-sn-glycerol acylhydrolase | 1,2-diacyl-sn-glycerol[endoplasmic reticulum] + H2O[endoplasmic reticulum] -> fatty acid[endoplasmic reticulum] + 2-acylglycerol[endoplasmic reticulum] | several | - | KLMA_10741 | -
1,2-Diacyl-sn-glycerol acylhydrolase | 1,2-diacyl-sn-glycerol[endoplasmic reticulum] + H2O[endoplasmic reticulum] -> fatty acid[endoplasmic reticulum] + 2-acylglycerol[endoplasmic reticulum] | several | - | KLMA_10124 | -
1,2-Diacyl-sn-glycerol acylhydrolase | 1,2-diacyl-sn-glycerol[endoplasmic reticulum] + H2O[endoplasmic reticulum] -> fatty acid[endoplasmic reticulum] + 2-acylglycerol[endoplasmic reticulum] | several | - | KLMA_10508 | -
1,2-Diacyl-sn-glycerol acylhydrolase | 1,2-diacyl-sn-glycerol[endoplasmic reticulum] + H2O[endoplasmic reticulum] -> fatty acid[endoplasmic reticulum] + 2-acylglycerol[endoplasmic reticulum] | several | - | KLMA_10402 | -
Parathion,reduced-flavoprotein:oxygen oxidoreductase | oxygen[endoplasmic reticulum] + reduced flavoprotein[endoplasmic reticulum] + parathion[endoplasmic reticulum] -> H2O[endoplasmic reticulum] + oxidized flavoprotein[endoplasmic reticulum] + paraoxon[endoplasmic reticulum] + polysulphur[endoplasmic reticulum] | several | - | KLMA_10298 | -
(7E,9E,11Z,14Z)-(5S,6S)-5,6-Epoxyicosa-7,9,11,14-tetraenoate hydrolase | H2O + leukotriene A4 -> leukotriene B4 | cytoplasm | - | KLMA_80149 | -
(7E,9E,11Z,14Z)-(5S,6S)-5,6-Epoxyicosa-7,9,11,14-tetraenoate hydrolase | leukotriene B4 -> H2O + leukotriene A4 | cytoplasm | - | KLMA_80149 | -
(7E,9E,11Z,14Z)-(5S,6S)-5,6-Epoxyicosa-7,9,11,14-tetraenoate hydrolase | H2O + leukotriene A4 -> leukotriene B4 | mitochondrion | - | KLMA_80149 | -
(7E,9E,11Z,14Z)-(5S,6S)-5,6-Epoxyicosa-7,9,11,14-tetraenoate hydrolase | leukotriene B4 -> H2O + leukotriene A4 | mitochondrion | - | KLMA_80149 | -
3-hydroxy-OPC8-CoA[c]<=>H2O[c]+trans-2-enoyl-OPC8-CoA[c] | 3-hydroxy-OPC8-CoA -> H2O + trans-2-enoyl-OPC8-CoA | cytoplasm | - | KLMA_70426 | -
3-hydroxy-OPC8-CoA[c]<=>H2O[c]+trans-2-enoyl-OPC8-CoA[c] | H2O + trans-2-enoyl-OPC8-CoA -> 3-hydroxy-OPC8-CoA | cytoplasm | - | KLMA_70426 | -
3-hydroxy-OPC8-CoA[c]+NAD[c]<=>3-oxo-OPC8-CoA[c]+H+[c]+NADH[c] | NAD + 3-hydroxy-OPC8-CoA -> H+ + NADH + 3-oxo-OPC8-CoA | cytoplasm | - | KLMA_70426 | -
3-hydroxy-OPC8-CoA[c]+NAD[c]<=>3-oxo-OPC8-CoA[c]+H+[c]+NADH[c] | H+ + NADH + 3-oxo-OPC8-CoA -> NAD + 3-hydroxy-OPC8-CoA | cytoplasm | - | KLMA_70426 | -
3-hydroxy-OPC8-CoA[c]+NAD[c]<=>3-oxo-OPC8-CoA[c]+H+[c]+NADH[c] | NAD + 3-hydroxy-OPC8-CoA -> H+ + NADH + 3-oxo-OPC8-CoA | cytoplasm | - | KLMA_30357 | -
3-hydroxy-OPC8-CoA[c]+NAD[c]<=>3-oxo-OPC8-CoA[c]+H+[c]+NADH[c] | H+ + NADH + 3-oxo-OPC8-CoA -> NAD + 3-hydroxy-OPC8-CoA | cytoplasm | - | KLMA_30357 | -
3-hydroxy-OPC6-CoA[c]<=>H2O[c]+trans-2-enoyl-OPC6-CoA[c] | 3-hydroxy-OPC6-CoA -> H2O + trans-2-enoyl-OPC6-CoA | cytoplasm | - | KLMA_70426 | -
3-hydroxy-OPC6-CoA[c]<=>H2O[c]+trans-2-enoyl-OPC6-CoA[c] | H2O + trans-2-enoyl-OPC6-CoA -> 3-hydroxy-OPC6-CoA | cytoplasm | - | KLMA_70426 | -
3-hydroxy-OPC6-CoA[c]+NAD[c]<=>3-oxo-OPC6-CoA[c]+H+[c]+NADH[c] | NAD + 3-hydroxy-OPC6-CoA -> H+ + NADH + 3-oxo-OPC6-CoA | cytoplasm | - | KLMA_70426 | -
3-hydroxy-OPC6-CoA[c]+NAD[c]<=>3-oxo-OPC6-CoA[c]+H+[c]+NADH[c] | H+ + NADH + 3-oxo-OPC6-CoA -> NAD + 3-hydroxy-OPC6-CoA | cytoplasm | - | KLMA_70426 | -
3-hydroxy-OPC6-CoA[c]+NAD[c]<=>3-oxo-OPC6-CoA[c]+H+[c]+NADH[c] | NAD + 3-hydroxy-OPC6-CoA -> H+ + NADH + 3-oxo-OPC6-CoA | cytoplasm | - | KLMA_30357 | -
3-hydroxy-OPC6-CoA[c]+NAD[c]<=>3-oxo-OPC6-CoA[c]+H+[c]+NADH[c] | H+ + NADH + 3-oxo-OPC6-CoA -> NAD + 3-hydroxy-OPC6-CoA | cytoplasm | - | KLMA_30357 | -
3-hydroxy-OPC4-CoA[c]<=>H2O[c]+trans-2-enoyl-OPC4-CoA[c] | 3-hydroxy-OPC4-CoA -> H2O + trans-2-enoyl-OPC4-CoA | cytoplasm | - | KLMA_70426 | -
3-hydroxy-OPC4-CoA[c]<=>H2O[c]+trans-2-enoyl-OPC4-CoA[c] | H2O + trans-2-enoyl-OPC4-CoA -> 3-hydroxy-OPC4-CoA | cytoplasm | - | KLMA_70426 | -
3-hydroxy-OPC4-CoA[c]+NAD[c]<=>3-oxo-OPC4-CoA[c]+H+[c]+NADH[c] | NAD + 3-hydroxy-OPC4-CoA -> H+ + NADH + 3-oxo-OPC4-CoA | cytoplasm | - | KLMA_70426 | -
3-hydroxy-OPC4-CoA[c]+NAD[c]<=>3-oxo-OPC4-CoA[c]+H+[c]+NADH[c] | H+ + NADH + 3-oxo-OPC4-CoA -> NAD + 3-hydroxy-OPC4-CoA | cytoplasm | - | KLMA_70426 | -
3-hydroxy-OPC4-CoA[c]+NAD[c]<=>3-oxo-OPC4-CoA[c]+H+[c]+NADH[c] | NAD + 3-hydroxy-OPC4-CoA -> H+ + NADH + 3-oxo-OPC4-CoA | cytoplasm | - | KLMA_30357 | -
3-hydroxy-OPC4-CoA[c]+NAD[c]<=>3-oxo-OPC4-CoA[c]+H+[c]+NADH[c] | H+ + NADH + 3-oxo-OPC4-CoA -> NAD + 3-hydroxy-OPC4-CoA | cytoplasm | - | KLMA_30357 | -
(6Z,9Z,12Z,15Z,18Z,21Z)-tetracosahexaenoyl-CoA[m]+FAD[m]<=>(2E,6Z,9Z,12Z,15Z,18Z,21Z)-tetracosahepta-2,6,9,12,15,18,21-enoyl-CoA[m]+FADH2[m] | H+ + FAD + (6Z,9Z,12Z,15Z,18Z,21Z)-tetracosahexaenoyl-CoA -> FADH2 + (2E,6Z,9Z,12Z,15Z,18Z,21Z)-tetracosahepta-2,6,9,12,15,18,21-enoyl-CoA | mitochondrion | - | KLMA_20263 | -
(6Z,9Z,12Z,15Z,18Z,21Z)-tetracosahexaenoyl-CoA[m]+FAD[m]<=>(2E,6Z,9Z,12Z,15Z,18Z,21Z)-tetracosahepta-2,6,9,12,15,18,21-enoyl-CoA[m]+FADH2[m] | FADH2 + (2E,6Z,9Z,12Z,15Z,18Z,21Z)-tetracosahepta-2,6,9,12,15,18,21-enoyl-CoA -> H+ + FAD + (6Z,9Z,12Z,15Z,18Z,21Z)-tetracosahexaenoyl-CoA | mitochondrion | - | KLMA_20263 | -
(6Z,9Z,12Z,15Z,18Z)-tetracosapentaenoyl-CoA[m]+FAD[m]<=>(2E,6Z,9Z,12Z,15Z,18Z)-tetracosahexa-2,6,9,12,15,18-enoyl-CoA[m]+FADH2[m] | H+ + FAD + (6Z,9Z,12Z,15Z,18Z)-tetracosapentaenoyl-CoA -> FADH2 + (2E,6Z,9Z,12Z,15Z,18Z)-tetracosahexa-2,6,9,12,15,18-enoyl-CoA | mitochondrion | - | KLMA_20263 | -
(6Z,9Z,12Z,15Z,18Z)-tetracosapentaenoyl-CoA[m]+FAD[m]<=>(2E,6Z,9Z,12Z,15Z,18Z)-tetracosahexa-2,6,9,12,15,18-enoyl-CoA[m]+FADH2[m] | FADH2 + (2E,6Z,9Z,12Z,15Z,18Z)-tetracosahexa-2,6,9,12,15,18-enoyl-CoA -> H+ + FAD + (6Z,9Z,12Z,15Z,18Z)-tetracosapentaenoyl-CoA | mitochondrion | - | KLMA_20263 | -
Icosanoyl-CoA hydrolase | H2O + eicosanoyl-CoA -> H+ + CoA + icosanoic acid | mitochondrion | - | KLMA_60086 | -
Icosanoyl-CoA hydrolase | H+ + CoA + icosanoic acid -> H2O + eicosanoyl-CoA | mitochondrion | - | KLMA_60086 | -
(9Z,12Z,15Z)-octadecatrienoyl-CoA[m]+H2O[m]<=>(9Z,12Z,15Z)-octadecatrienoic acid[m]+coenzyme A[m] | H2O + (9Z,12Z,15Z)-octadecatrienoyl-CoA -> H+ + CoA + (9Z,12Z,15Z)-octadecatrienoic acid | mitochondrion | - | KLMA_60086 | -
(9Z,12Z,15Z)-octadecatrienoyl-CoA[m]+H2O[m]<=>(9Z,12Z,15Z)-octadecatrienoic acid[m]+coenzyme A[m] | H+ + CoA + (9Z,12Z,15Z)-octadecatrienoic acid -> H2O + (9Z,12Z,15Z)-octadecatrienoyl-CoA | mitochondrion | - | KLMA_60086 | -
(5Z,8Z,11Z,14Z,17Z)-icosapentaenoyl-CoA[m]+H2O[m]<=>(5Z,8Z,11Z,14Z,17Z)-icosapentaenoic acid[m]+coenzyme A[m] | H2O + (5Z,8Z,11Z,14Z,17Z)-icosapentaenoyl-CoA -> H+ + CoA + (5Z,8Z,11Z,14Z,17Z)-icosapentaenoic acid | mitochondrion | - | KLMA_60086 | -
(5Z,8Z,11Z,14Z,17Z)-icosapentaenoyl-CoA[m]+H2O[m]<=>(5Z,8Z,11Z,14Z,17Z)-icosapentaenoic acid[m]+coenzyme A[m] | H+ + CoA + (5Z,8Z,11Z,14Z,17Z)-icosapentaenoic acid -> H2O + (5Z,8Z,11Z,14Z,17Z)-icosapentaenoyl-CoA | mitochondrion | - | KLMA_60086 | -
(4Z,7Z,10Z,13Z,16Z,19Z)-docosahexaenoyl-CoA[m]+H2O[m]<=>(4Z,7Z,10Z,13Z,16Z,19Z)-docosahexaenoic acid[m]+coenzyme A[m] | H2O + (4Z,7Z,10Z,13Z,16Z,19Z)-docosahexaenoyl-CoA -> H+ + CoA + (4Z,7Z,10Z,13Z,16Z,19Z)-docosahexaenoic acid | mitochondrion | - | KLMA_60086 | -
(4Z,7Z,10Z,13Z,16Z,19Z)-docosahexaenoyl-CoA[m]+H2O[m]<=>(4Z,7Z,10Z,13Z,16Z,19Z)-docosahexaenoic acid[m]+coenzyme A[m] | H+ + CoA + (4Z,7Z,10Z,13Z,16Z,19Z)-docosahexaenoic acid -> H2O + (4Z,7Z,10Z,13Z,16Z,19Z)-docosahexaenoyl-CoA | mitochondrion | - | KLMA_60086 | -
gamma-linolenoyl-CoA[m]+H2O[m]<=>(6Z,9Z,12Z)-octadecatrienoic acid[m]+coenzyme A[m] | H2O + gamma-linolenoyl-CoA -> H+ + CoA + (6Z,9Z,12Z)-octadecatrienoic acid | mitochondrion | - | KLMA_60086 | -
gamma-linolenoyl-CoA[m]+H2O[m]<=>(6Z,9Z,12Z)-octadecatrienoic acid[m]+coenzyme A[m] | H+ + CoA + (6Z,9Z,12Z)-octadecatrienoic acid -> H2O + gamma-linolenoyl-CoA | mitochondrion | - | KLMA_60086 | -
8,11,14-eicosatrienoyl-CoA[m]+H2O[m]<=>(8Z,11Z,14Z)-icosatrienoic acid[m]+coenzyme A[m] | H2O + 8,11,14-eicosatrienoyl-CoA -> H+ + CoA + (8Z,11Z,14Z)-icosatrienoic acid | mitochondrion | - | KLMA_60086 | -
8,11,14-eicosatrienoyl-CoA[m]+H2O[m]<=>(8Z,11Z,14Z)-icosatrienoic acid[m]+coenzyme A[m] | H+ + CoA + (8Z,11Z,14Z)-icosatrienoic acid -> H2O + 8,11,14-eicosatrienoyl-CoA | mitochondrion | - | KLMA_60086 | -
arachidonyl-CoA[m]+H2O[m]<=>arachidonate[m]+coenzyme A[m] | H2O + arachidonyl-CoA -> H+ + CoA + arachidonate | mitochondrion | - | KLMA_60086 | -
arachidonyl-CoA[m]+H2O[m]<=>arachidonate[m]+coenzyme A[m] | H+ + CoA + arachidonate -> H2O + arachidonyl-CoA | mitochondrion | - | KLMA_60086 | -
(S)-ureidoglycolate amidohydrolase (decarboxylating) | 2 H+ + H2O + (-)-ureidoglycolate -> CO2 + 2 ammonium + glyoxylate | cytoplasm | - | KLMA_10818 | -
Allantoate amidinohydrolase | H2O + allantoate -> (-)-ureidoglycolate + urea | cytoplasm | - | KLMA_40512 | -
Allantoin amidohydrolase | H2O + allantoin -> H+ + allantoate | cytoplasm | - | KLMA_10192 | -
Allantoin amidohydrolase | H+ + allantoate -> H2O + allantoin | cytoplasm | - | KLMA_10192 | -
D-Glycerate:NAD+ 2-oxidoreductase | NAD + D-glycerate -> H+ + NADH + hydroxypyruvate | mitochondrion | - | KLMA_10097 | -
D-Glycerate:NAD+ 2-oxidoreductase | H+ + NADH + hydroxypyruvate -> NAD + D-glycerate | mitochondrion | - | KLMA_10097 | -
2-methylpropanoyl-CoA:(acceptor) 2,3-oxidoreductase | NAD + 2-methylpropanoyl-CoA -> H+ + NADH + 2-methylprop-2-enoyl-CoA | cytoplasm | - | KLMA_60029 | -
2-methylpropanoyl-CoA:(acceptor) 2,3-oxidoreductase | H+ + NADH + 2-methylprop-2-enoyl-CoA -> NAD + 2-methylpropanoyl-CoA | cytoplasm | - | KLMA_60029 | -
(S)-3-Hydroxyisobutyryl-CoA hydro-lyase | H2O + 2-methylprop-2-enoyl-CoA -> (S)-3-hydroxyisobutyryl-CoA | cytoplasm | - | KLMA_70426 | -
(S)-3-Hydroxyisobutyryl-CoA hydro-lyase | (S)-3-hydroxyisobutyryl-CoA -> H2O + 2-methylprop-2-enoyl-CoA | cytoplasm | - | KLMA_70426 | -
(S)-2-methylbutanoyl-CoA:acceptor 2,3-oxidoreductase | NAD + (S)-2-methylbutanoyl-CoA -> H+ + NADH + 2-methylbut-2-enoyl-CoA | cytoplasm | - | KLMA_60029 | -
(S)-2-methylbutanoyl-CoA:acceptor 2,3-oxidoreductase | H+ + NADH + 2-methylbut-2-enoyl-CoA -> NAD + (S)-2-methylbutanoyl-CoA | cytoplasm | - | KLMA_60029 | -
(2S,3S)-3-Hydroxy-2-methylbutanoyl-CoA hydro-liase | H2O + 2-methylbut-2-enoyl-CoA -> (2S,3S)-3-hydroxy-2-methylbutanoyl-CoA | cytoplasm | - | KLMA_70426 | -
(2S,3S)-3-hydroxy-2-methylbutanoyl-CoA:NAD+ oxidoreductase | NAD + (2S,3S)-3-hydroxy-2-methylbutanoyl-CoA -> H+ + NADH + 2-methylacetoacetyl-CoA | cytoplasm | - | KLMA_70426 | -
(2S,3S)-3-hydroxy-2-methylbutanoyl-CoA:NAD+ oxidoreductase | H+ + NADH + 2-methylacetoacetyl-CoA -> NAD + (2S,3S)-3-hydroxy-2-methylbutanoyl-CoA | cytoplasm | - | KLMA_70426 | -
(2S,3S)-3-hydroxy-2-methylbutanoyl-CoA:NAD+ oxidoreductase | NAD + (2S,3S)-3-hydroxy-2-methylbutanoyl-CoA -> H+ + NADH + 2-methylacetoacetyl-CoA | cytoplasm | - | KLMA_30357 | -
(2S,3S)-3-hydroxy-2-methylbutanoyl-CoA:NAD+ oxidoreductase | H+ + NADH + 2-methylacetoacetyl-CoA -> NAD + (2S,3S)-3-hydroxy-2-methylbutanoyl-CoA | cytoplasm | - | KLMA_30357 | -
(2S,3S)-3-Hydroxy-2-methylbutanoyl-CoA hydro-liase | (2S,3S)-3-hydroxy-2-methylbutanoyl-CoA -> H2O + 2-methylbut-2-enoyl-CoA | cytoplasm | - | KLMA_70426 | -
3-Methylbutanoyl-CoA:(acceptor) 2,3-oxidoreductase | H+ + FAD + 3-methylbutanoyl-CoA -> FADH2 + 3-methylcrotonyl-CoA | cytoplasm | - | KLMA_60029 | -
3-Methylbutanoyl-CoA:(acceptor) 2,3-oxidoreductase | FADH2 + 3-methylcrotonyl-CoA -> H+ + FAD + 3-methylbutanoyl-CoA | cytoplasm | - | KLMA_60029 | -
3-Hydroxyisopentyl-CoA hydro-lyase | H2O + 3-methylcrotonyl-CoA -> 3-hydroxyisovaleryl-CoA | cytoplasm | - | KLMA_70426 | -
3-Hydroxyisopentyl-CoA hydro-lyase | 3-hydroxyisovaleryl-CoA -> H2O + 3-methylcrotonyl-CoA | cytoplasm | - | KLMA_70426 | -
3-Hydroxy-2-methylpropanoate:NAD+ oxidoreductase | NAD + (S)-3-hydroxyisobutyrate -> H+ + NADH + (S)-methylmalonate semialdehyde | cytoplasm | - | KLMA_70426 | -
3-Hydroxy-2-methylpropanoate:NAD+ oxidoreductase | H+ + NADH + (S)-methylmalonate semialdehyde -> NAD + (S)-3-hydroxyisobutyrate | cytoplasm | - | KLMA_70426 | -
3-Hydroxy-2-methylpropanoate:NAD+ oxidoreductase | NAD + (S)-3-hydroxyisobutyrate -> H+ + NADH + (S)-methylmalonate semialdehyde | cytoplasm | - | KLMA_30357 | -
3-Hydroxy-2-methylpropanoate:NAD+ oxidoreductase | H+ + NADH + (S)-methylmalonate semialdehyde -> NAD + (S)-3-hydroxyisobutyrate | cytoplasm | - | KLMA_30357 | -
L-erythro-4-Hydroxyglutamate:NAD+ oxidoreductase | H2O + NAD + L-4-hydroxyglutamic semialdehyde -> H+ + NADH + erythro-4-hydroxy-L-glutamic acid | cytoplasm | - | KLMA_50513 | -
L-erythro-4-Hydroxyglutamate:NAD+ oxidoreductase | H+ + NADH + erythro-4-hydroxy-L-glutamic acid -> H2O + NAD + L-4-hydroxyglutamic semialdehyde | cytoplasm | - | KLMA_50513 | -
3-Methylimidazole acetaldehyde:NAD+ oxidoreductase | H2O + NAD + methylimidazole acetaldehyde -> H+ + NADH + methylimidazoleacetic acid | cytoplasm | - | KLMA_20673 | -
3-Methylimidazole acetaldehyde:NAD+ oxidoreductase | H+ + NADH + methylimidazoleacetic acid -> H2O + NAD + methylimidazole acetaldehyde | cytoplasm | - | KLMA_20673 | -
3-Methylimidazole acetaldehyde:NAD+ oxidoreductase | H2O + NAD + methylimidazole acetaldehyde -> H+ + NADH + methylimidazoleacetic acid | cytoplasm | - | KLMA_50012 | -
3-Methylimidazole acetaldehyde:NAD+ oxidoreductase | H+ + NADH + methylimidazoleacetic acid -> H2O + NAD + methylimidazole acetaldehyde | cytoplasm | - | KLMA_50012 | -
3-Methylimidazole acetaldehyde:NAD+ oxidoreductase | H2O + NAD + methylimidazole acetaldehyde -> H+ + NADH + methylimidazoleacetic acid | cytoplasm | - | KLMA_40404 | -
3-Methylimidazole acetaldehyde:NAD+ oxidoreductase | H+ + NADH + methylimidazoleacetic acid -> H2O + NAD + methylimidazole acetaldehyde | cytoplasm | - | KLMA_40404 | -
3-Methylimidazole acetaldehyde:NAD+ oxidoreductase | H2O + NAD + methylimidazole acetaldehyde -> H+ + NADH + methylimidazoleacetic acid | cytoplasm | - | KLMA_10742 | -
3-Methylimidazole acetaldehyde:NAD+ oxidoreductase | H+ + NADH + methylimidazoleacetic acid -> H2O + NAD + methylimidazole acetaldehyde | cytoplasm | - | KLMA_10742 | -
3-Methylimidazole acetaldehyde:NAD+ oxidoreductase | H2O + NAD + methylimidazole acetaldehyde -> H+ + NADH + methylimidazoleacetic acid | cytoplasm | - | KLMA_20672 | -
3-Methylimidazole acetaldehyde:NAD+ oxidoreductase | H+ + NADH + methylimidazoleacetic acid -> H2O + NAD + methylimidazole acetaldehyde | cytoplasm | - | KLMA_20672 | -
ATP:shikimate 3-phosphotransferase | ATP + shikimate -> H+ + ADP + 3-phosphoshikimic acid | cytoplasm | - | KLMA_40161 | -
3-hydroxypropanoate[m]+coenzyme A[m]<=>3-hydroxypropionyl-CoA[m]+H2O[m] | CoA + 3-hydroxypropanoate -> H2O + 3-hydroxypropionyl-CoA | mitochondrion | - | KLMA_40110 | -
3-hydroxypropanoate[m]+coenzyme A[m]<=>3-hydroxypropionyl-CoA[m]+H2O[m] | H2O + 3-hydroxypropionyl-CoA -> CoA + 3-hydroxypropanoate | mitochondrion | - | KLMA_40110 | -
G10614[m]+G10842[m]<=>G10620[m]+G10843[m] | G10614 + G10842 -> G10620 + G10843 | mitochondrion | - | KLMA_80062 | -
G10614[m]+G10842[m]<=>G10620[m]+G10843[m] | G10620 + G10843 -> G10614 + G10842 | mitochondrion | - | KLMA_80062 | -
G10614[m]+G10843[m]<=>G10620[m]+G11055[m] | G10614 + G10843 -> G10620 + G11055 | mitochondrion | - | KLMA_80062 | -
G10614[m]+G10843[m]<=>G10620[m]+G11055[m] | G10620 + G11055 -> G10614 + G10843 | mitochondrion | - | KLMA_80062 | -
G10614[r]+mannan[r]<=>G10620[r]+G10737[r] | G10614[endoplasmic reticulum] + mannan[endoplasmic reticulum] -> G10620[endoplasmic reticulum] + G10737[endoplasmic reticulum] | several | - | KLMA_10739 | -
G10614[r]+mannan[r]<=>G10620[r]+G10737[r] | G10620[endoplasmic reticulum] + G10737[endoplasmic reticulum] -> G10614[endoplasmic reticulum] + mannan[endoplasmic reticulum] | several | - | KLMA_10739 | -
G10614[r]+mannan[r]<=>G10620[r]+G10737[r] | G10614[endoplasmic reticulum] + mannan[endoplasmic reticulum] -> G10620[endoplasmic reticulum] + G10737[endoplasmic reticulum] | several | - | KLMA_10350 | -
G10614[r]+mannan[r]<=>G10620[r]+G10737[r] | G10620[endoplasmic reticulum] + G10737[endoplasmic reticulum] -> G10614[endoplasmic reticulum] + mannan[endoplasmic reticulum] | several | - | KLMA_10350 | -
G10614[r]+G10737[r]<=>G10620[r]+G10842[r] | G10614[endoplasmic reticulum] + G10737[endoplasmic reticulum] -> G10620[endoplasmic reticulum] + G10842[endoplasmic reticulum] | several | - | KLMA_10739 | -
G10614[r]+G10737[r]<=>G10620[r]+G10842[r] | G10620[endoplasmic reticulum] + G10842[endoplasmic reticulum] -> G10614[endoplasmic reticulum] + G10737[endoplasmic reticulum] | several | - | KLMA_10739 | -
G10614[r]+G10737[r]<=>G10620[r]+G10842[r] | G10614[endoplasmic reticulum] + G10737[endoplasmic reticulum] -> G10620[endoplasmic reticulum] + G10842[endoplasmic reticulum] | several | - | KLMA_10350 | -
G10614[r]+G10737[r]<=>G10620[r]+G10842[r] | G10620[endoplasmic reticulum] + G10842[endoplasmic reticulum] -> G10614[endoplasmic reticulum] + G10737[endoplasmic reticulum] | several | - | KLMA_10350 | -
1-phosphatidyl-1D-myo-inositol[r]+G10610[r]<=>G00143[r]+G10619[r] | 1-phosphatidyl-1D-myo-inositol[endoplasmic reticulum] + G10610[endoplasmic reticulum] -> G00143[endoplasmic reticulum] + G10619[endoplasmic reticulum] | several | - | KLMA_10762 | -
1-phosphatidyl-1D-myo-inositol[r]+G10610[r]<=>G00143[r]+G10619[r] | G00143[endoplasmic reticulum] + G10619[endoplasmic reticulum] -> 1-phosphatidyl-1D-myo-inositol[endoplasmic reticulum] + G10610[endoplasmic reticulum] | several | - | KLMA_10762 | -
1-phosphatidyl-1D-myo-inositol[r]+G10610[r]<=>G00143[r]+G10619[r] | 1-phosphatidyl-1D-myo-inositol[endoplasmic reticulum] + G10610[endoplasmic reticulum] -> G00143[endoplasmic reticulum] + G10619[endoplasmic reticulum] | several | - | KLMA_30461 | -
1-phosphatidyl-1D-myo-inositol[r]+G10610[r]<=>G00143[r]+G10619[r] | G00143[endoplasmic reticulum] + G10619[endoplasmic reticulum] -> 1-phosphatidyl-1D-myo-inositol[endoplasmic reticulum] + G10610[endoplasmic reticulum] | several | - | KLMA_30461 | -
3-hydroxyglutaryl-[acp] methyl ester[c]<=>enoylglutaryl-[acp] methyl ester[c]+H2O[c] | 3-hydroxyglutaryl-[acp] methyl ester -> H2O + enoylglutaryl-[acp] methyl ester | cytoplasm | - | KLMA_40526 | -
3-hydroxyglutaryl-[acp] methyl ester[c]<=>enoylglutaryl-[acp] methyl ester[c]+H2O[c] | H2O + enoylglutaryl-[acp] methyl ester -> 3-hydroxyglutaryl-[acp] methyl ester | cytoplasm | - | KLMA_40526 | -
3-hydroxypimeloyl-[acp] methyl ester[c]<=>enoylpimeloyl-[acp] methyl ester[c]+H2O[c] | 3-hydroxypimeloyl-[acp] methyl ester -> H2O + enoylpimeloyl-[acp] methyl ester | cytoplasm | - | KLMA_40526 | -
3-hydroxypimeloyl-[acp] methyl ester[c]<=>enoylpimeloyl-[acp] methyl ester[c]+H2O[c] | H2O + enoylpimeloyl-[acp] methyl ester -> 3-hydroxypimeloyl-[acp] methyl ester | cytoplasm | - | KLMA_40526 | -
apoprotein[c]+lipoyl-AMP[c]<=>AMP[c]+protein N6-(lipoyl)lysine[c] | apoprotein + lipoyl-AMP -> H+ + AMP + protein N6-(lipoyl)lysine | cytoplasm | - | KLMA_50095 | -
apoprotein[c]+lipoyl-AMP[c]<=>AMP[c]+protein N6-(lipoyl)lysine[c] | H+ + AMP + protein N6-(lipoyl)lysine -> apoprotein + lipoyl-AMP | cytoplasm | - | KLMA_50095 | -